Glycerolipid metabolism in Propionibacterium acnes ATCC 11828
Subsystem of Path2Models BMID000000142458, a genome-scale metabolic model of Propionibacterium acnes ATCC 11828. It holds 5 reactions and 7 genes.
The model assigns no subsystems; reactions are grouped by the KEGG pathway of their KEGG reaction, so a group may be only a fragment of its pathway. Arrows are two-way because the pipeline did not curate directions.

1. ATP:(R)-glycerate 3-phosphotransferase (MNXR2756_i), EC 2.7.1.31
   H(+) + 3-phospho-D-glycerate + ADP <=> D-glycerate + ATP  (intracellular)
   Genes: TIIST44_04315
   KEGG R01514

2. acyl-CoA:1-acyl-sn-glycerol-3-phosphate 2-O-acyltransferase (MNXR7806_i), EC 2.3.1.51
   a 1,2-diacylglycerol-3-phosphate + CoA <=> 1-acyl-sn-glycerol 3-phosphate + acyl-CoA  (intracellular)
   Genes: TIIST44_03995 or TIIST44_10825
   KEGG R02241

3. ATP:glycerone phosphotransferase (MNXR1537_i), EC 2.7.1.29
   H(+) + ADP + glycerone phosphate <=> ATP + glycerone  (intracellular)
   Genes: TIIST44_02530 or TIIST44_02535 or TIIST44_11385
   KEGG R01011

4. ATP:glycerol 3-phosphotransferase (MNXR2771_i), EC 2.7.1.30
   H(+) + sn-glycerol 3-phosphate(2-) + ADP <=> ATP + alditol  (intracellular)
   Genes: TIIST44_04340
   KEGG R00847

5. sn-glycerol-3-phosphate phosphohydrolase (MNXR2452_i), EC 3.1.3.21
   H2O + sn-glycerol 3-phosphate(2-) <=> alditol + phosphate  (intracellular)
   Genes: TIIST44_04340
   KEGG R00841

Genes: TIIST44_04315, TIIST44_03995, TIIST44_10825, TIIST44_02530, TIIST44_02535, TIIST44_11385, TIIST44_04340